1496.3137.PATRIC.KEGGprot.bhi (csbl/cdifficile_diet_interactions): Phenylalanine metabolism
Organism: an organism or community that the file does not name
11 reactions and 31 genes.
The model file names no subsystems; reactions are grouped by the subsystem or pathway that their identifiers have in BiGG, VMH, KEGG or MetaCyc, so a group may be only a fragment of its pathway.
Gene identifiers with a prefix, such as cdf:CD630_13390, appear to be sequence matches in KEGG and can belong to other species.

1. Phenylalanine Transaminase, EC 2.6.1.1, 2.6.1.5, 2.6.1.57
   Phenylpyruvate + L-Glutamate ⇌ L-Phenylalanine + 2-Oxoglutarate  (cytosol)
   Genes: cdf:CD630_13390 or cdf:CD630_23820 or cdf:CD630_15490 or mdv:C5Q96_00430 or cdf:CD630_22000 or tep:TepRe1_2041 or pdc:CDIF630_03092 or cdf:CD630_01070

2. L-Phenylalanine:oxygen 2-oxidoreductase (decarboxylating), EC 1.11.1.21, 1.11.1.7, 1.13.12.9
   O2 + L-Phenylalanine → 2-Phenylacetamide + H2O + CO2  (cytosol)

3. 2-phenylacetamide amidohydrolase, EC 3.5.1.4
   2-Phenylacetamide + H2O + H+ ⇌ NH3 + PACT  (cytosol)
   Genes: lagg:B0E33_10030 or vei:Veis_0353 or fbt:D770_25305

4. Phenylacetate-Coa Ligase, EC 6.2.1.30
   ATP + CoA + PACT → Phenylacetyl-CoA + PPi + AMP + 2 H+  (cytosol)
   Genes: dba:Dbac_1405 or dalk:DSCA_28400

5. N-Benzoylglycine amidohydrolase, EC 3.5.1.32
   Hippurate + H2O ⇌ Glycine + Benzoate  (cytosol)
   Genes: rta:Rta_34460 or lax:APT61_04275 or cpau:EHF44_05290 or eal:EAKF1_ch1950c or bapi:BBC0122_000750 or pym:AK972_2906 or och:CES85_4325 or bage:BADSM9389_38660 or ngg:RG540_CH38170

6. Phenylpyruvate Dioxygenase, EC 1.13.11.27
   O2 + Phenylpyruvate → 2-Hydroxyphenylacetate + CO2  (cytosol)
   Genes: eta:ETA_15010

7. Phenylpropanoate:NAD+ delta2-oxidoreductase, EC 1.3.1.31
   NADH + H+ + (E)-Cinnamate ⇌ Phenylpropanoate + NAD  (cytosol)
   Genes: tep:TepRe1_1798 or twi:Thewi_0323 or nth:Nther_1022

8. Acetaldehyde Dehydrogenase (Acetylating), EC 1.2.1.10
   NAD + CoA + Acetaldehyde ⇌ NADH + Acetyl-CoA + H+  (cytosol)
   Genes: pdc:CDIF630_02121 or pdc:CDIF630_03250 or cdf:CD630_03340

9. Succinyl-CoA:acetyl-CoA C-acyltransferase, EC 2.3.1.-, 2.3.1.16, 2.3.1.174
   Acetyl-CoA + Succinyl-CoA ⇌ 3-Oxoadipyl-CoA + CoA  (cytosol)

10. 3-Hydroxyadipyl-Coa Dehydrogenase, EC 1.1.1.157, 1.1.1.35
   (3S)-3-Hydroxyadipyl-CoA + NAD ⇌ 3-Oxoadipyl-CoA + NADH + H+  (cytosol)
   Genes: cdf:CD630_10580

11. Caffeoyl-CoA O-methyltransferase, EC 2.1.1.104
   Caffeoyl-CoA + S-Adenosyl-L-methionine ⇌ Feruloyl-CoA + S-Adenosyl-homocysteine + H+  (cytosol)
   Genes: bce:BC4378

Genes: cdf:CD630_13390, cdf:CD630_23820, cdf:CD630_15490, mdv:C5Q96_00430, cdf:CD630_22000, tep:TepRe1_2041, pdc:CDIF630_03092, cdf:CD630_01070, rta:Rta_34460, lax:APT61_04275, cpau:EHF44_05290, eal:EAKF1_ch1950c, bapi:BBC0122_000750, pym:AK972_2906, och:CES85_4325, bage:BADSM9389_38660, ngg:RG540_CH38170, eta:ETA_15010, lagg:B0E33_10030, vei:Veis_0353, fbt:D770_25305, tep:TepRe1_1798, twi:Thewi_0323, nth:Nther_1022, dba:Dbac_1405, dalk:DSCA_28400, pdc:CDIF630_02121, pdc:CDIF630_03250, cdf:CD630_03340, bce:BC4378, cdf:CD630_10580